One subsystem of SRR9274897.asm1 (Gibbons-Lab/2021_microbiome_course_data), a genome-scale metabolic model of an organism or community that the file does not name: 21 reactions and 7 genes.
The model file names no subsystems; reactions are grouped by the subsystem or pathway that their identifiers have in BiGG, VMH, KEGG or MetaCyc, so a group may be only a fragment of its pathway.

- DATP + Uridine => DADP + H+ + UMP in the cytosol. DATP:uridine 5'-phosphotransferase (EC 2.7.1.48), encoded by k141_162_16.
- DCMP + H2O + H+ => DUMP + Ammonium in the cytosol. DCMP deaminase (EC 3.5.4.12), encoded by k141_112_40.
- DGTP + Uridine => DGDP + H+ + UMP in the cytosol. DGTP:uridine 5'-phosphotransferase (EC 2.7.1.48), encoded by k141_162_16.
- 5,6-dihydrouracil + H2O => N-Carbamoyl-beta-alanine + H+ in the cytosol. Dihydropyrimidinase (EC 3.5.2.2), encoded by k141_92_66.
- N-Carbamoyl-beta-alanine + H2O + 2 H+ => Beta-Alanine + CO2 + Ammonium in the cytosol. Beta-ureidopropionase (EC 3.5.1.6), encoded by k141_122_7.
- DTTP + Uridine => DTDP + H+ + UMP in the cytosol. DTTP:uridine 5'-phosphotransferase (EC 2.7.1.48), encoded by k141_162_16.
- Cytosine + Alpha-D-Ribose 1-phosphate <=> Cytidine + Phosphate in the cytosol. Pyrimidine-nucleoside phosphorylase (cytosine) (EC 2.4.2.2), no gene assigned.
- Cytidine + DATP => CMP + DADP + H+ in the cytosol. DATP:cytidine 5'-phosphotransferase (EC 2.7.1.48), encoded by k141_162_16.
- Cytidine + DCTP => CMP + DCDP + H+ in the cytosol. DCTP:cytidine 5'-phosphotransferase (EC 2.7.1.48), encoded by k141_162_16.
- Cytidine + DGTP => CMP + DGDP + H+ in the cytosol. DGTP:cytidine 5'-phosphotransferase (EC 2.7.1.48), encoded by k141_162_16.
- Cytidine + DTTP => CMP + DTDP + H+ in the cytosol. DTTP:cytidine 5'-phosphotransferase (EC 2.7.1.48), encoded by k141_162_16.
- Cytidine + DUTP <=> CMP + DUDP + H+ in the cytosol. DUTP:cytidine 5'-phosphotransferase (EC 2.7.1.48), encoded by k141_162_16.
- Cytidine + ITP => CMP + H+ + IDP in the cytosol. ITP:cytidine 5'-phosphotransferase (EC 2.7.1.48), encoded by k141_162_16 or k141_167_138.
- H+ + IDP + Phosphoenolpyruvate => ITP + Pyruvate in the cytosol. Pyruvate kinase(5) (EC 2.7.1.40), encoded by k141_163_25.
- ITP + Uridine => H+ + IDP + UMP in the cytosol. Uridine kinase (ITP:Uridine) (EC 2.7.1.48), encoded by k141_162_16 or k141_167_138.
- Cytidine + UTP => CMP + H+ + UDP in the cytosol. UTP:cytidine 5'-phosphotransferase (EC 2.7.1.48), encoded by k141_162_16.
- CTP + Reduced FMN => DCTP + FMN C17H19N4O9P + H2O in the cytosol. RNTR3_2, encoded by k141_76_18.
- DCTP + Uridine => DCDP + H+ + UMP in the cytosol. DCTP:uridine 5'-phosphotransferase (EC 2.7.1.48), encoded by k141_162_16.
- Reduced FMN + UTP => DUTP + FMN C17H19N4O9P + H2O in the cytosol. RNTR4_2, encoded by k141_76_18.
- DUTP + Uridine => DUDP + H+ + UMP in the cytosol. DUTP:uridine 5'-phosphotransferase (EC 2.7.1.48), encoded by k141_162_16.
- Uridine + UTP => H+ + UDP + UMP in the cytosol. UTP:uridine 5'-phosphotransferase (EC 2.7.1.48), encoded by k141_162_16.

Subsystem: Pyrimidine metabolism